Fatty acid biosynthesis in Limosilactobacillus antri DSM 16041
Subsystem of 525309.3 (emmamglass/ProbioticsAndWomensHealth), a genome-scale metabolic model of Limosilactobacillus antri DSM 16041. It holds 42 reactions and 17 genes.
The model file names no subsystems; reactions are grouped by the subsystem or pathway that their identifiers have in BiGG, VMH, KEGG or MetaCyc, so a group may be only a fragment of its pathway.
The model names genes by KEGG entries, such as mar:MAE_12100. These are probably homologs, not this organism's own genes.

1. (3R)-3-Hydroxypalmitoyl-[acyl-carrier-protein]:NADP+ oxidoreductase (rxn31257_c), EC 1.1.1.100, 2.3.1.85, 2.3.1.86
   R-3-hydroxypalmitoyl-acyl-carrierprotein- + NADP + 2 H+ <-> 3-oxohexadecanoyl-acp + NADPH  (cytosol)
   Genes: mar:MAE_12100 or dwd:DSCW_59070 or lsl:LSL_0148 or lfe:LAF_0313 or lpar:FAM21731_00911

2. 3-oxoacyl-[acyl-carrier-protein] synthase (rxn31276_c), EC 2.3.1.179, 2.3.1.180, 2.3.1.41
   Myristoyl-ACP + Malonyl-acyl-carrierprotein- <-> CO2 + 3-oxohexadecanoyl-acp + ACP  (cytosol)
   Genes: lmu:LBLM1_09385

3. 3-oxo-hexanoyl-[acyl-carrier protein] synthase (rxn38482_c), EC 2.3.1.179, 2.3.1.180, 2.3.1.41
   Butyryl-ACP + Malonyl-acyl-carrierprotein- <-> ACP + CO2 + 3-Oxohexanoyl-[acp]  (cytosol)
   Genes: lmu:LBLM1_09385

4. 3-Hydroxyhexanoyl-[Acyl-Carrier Protein] Reductase (rxn38484_c), EC 1.1.1.100, 2.3.1.85, 2.3.1.86
   D-3-Hydroxyhexanoyl-[acp] + NADP <-> 3-Oxohexanoyl-[acp] + NADPH  (cytosol)
   Genes: mar:MAE_12100 or dwd:DSCW_59070 or lsl:LSL_0148 or lfe:LAF_0313 or lpar:FAM21731_00911

5. 3-oxo-decanoyl-[acyl-carrier protein] synthase (rxn38486_c), EC 2.3.1.179, 2.3.1.180, 2.3.1.41
   Octanoyl-ACP + Malonyl-acyl-carrierprotein- <-> CO2 + 3-oxodecanoyl-acp + ACP  (cytosol)
   Genes: lmu:LBLM1_09385

6. (3R)-3-Hydroxydecanoyl-[acyl-carrier-protein]:NADP+ oxidoreductase (rxn31255_c), EC 1.1.1.100, 2.3.1.85, 2.3.1.86
   (R)-3-Hydroxydecanoyl-[acyl-carrier protein] + NADP <-> 3-oxodecanoyl-acp + NADPH + H+  (cytosol)
   Genes: mar:MAE_12100 or dwd:DSCW_59070 or lsl:LSL_0148 or lfe:LAF_0313 or lpar:FAM21731_00911

7. Beta-Ketoacyl-Acp Synthetase (rxn38490_c), EC 2.3.1.179, 2.3.1.180, 2.3.1.41
   Dodecanoyl-ACP + Malonyl-acyl-carrierprotein- <-> CO2 + 3-oxotetradecanoyl-acp + ACP  (cytosol)
   Genes: lmu:LBLM1_09385

8. 3-Oxo-Meristoyl-[Acyl-Carrier Protein] Reductase (rxn38492_c), EC 1.1.1.100, 2.3.1.85, 2.3.1.86
   HMA + NADP <-> 3-oxotetradecanoyl-acp + NADPH  (cytosol)
   Genes: mar:MAE_12100 or dwd:DSCW_59070 or lsl:LSL_0148 or lfe:LAF_0313 or lpar:FAM21731_00911

9. 3-oxo-octanoyl-[acyl-carrier protein] synthase (rxn38485_c), EC 2.3.1.179, 2.3.1.180, 2.3.1.41
   Hexanoyl-ACP + H+ + Malonyl-acyl-carrierprotein- <-> CO2 + 3-oxooctanoyl-acp + ACP  (cytosol)
   Genes: lmu:LBLM1_09385

10. (3R)-3-Hydroxyoctanoyl-[acyl-carrier-protein]:NADP+ oxidoreductase (rxn31256_c), EC 1.1.1.100, 2.3.1.85, 2.3.1.86
   (R)-3-Hydroxyoctanoyl-[acyl-carrier protein] + NADP <-> 3-oxooctanoyl-acp + NADPH + H+  (cytosol)
   Genes: mar:MAE_12100 or dwd:DSCW_59070 or lsl:LSL_0148 or lfe:LAF_0313 or lpar:FAM21731_00911

11. Acetoacetyl-[Acyl-Carrier Protein] Synthase (rxn37965_c), EC 2.3.1.179, 2.3.1.180, 2.3.1.41
   Acetyl-ACP + Malonyl-acyl-carrierprotein- <-> CO2 + Acetoacetyl-ACP + ACP  (cytosol)
   Genes: lmu:LBLM1_09385

12. (3R)-3-Hydroxybutanoyl-[acyl-carrier protein]:NADP+ oxidoreductase (rxn31254_c), EC 1.1.1.100, 2.3.1.85, 2.3.1.86
   (R)-3-Hydroxybutanoyl-[acyl-carrier protein] + NADP <-> Acetoacetyl-ACP + NADPH  (cytosol)
   Genes: mar:MAE_12100 or dwd:DSCW_59070 or lsl:LSL_0148 or lfe:LAF_0313 or lpar:FAM21731_00911

13. 3-oxo-dodecanoyl-[acyl-carrier protein] synthase (rxn38487_c), EC 2.3.1.179, 2.3.1.180, 2.3.1.41
   Decanoyl-ACP + Malonyl-acyl-carrierprotein- <-> CO2 + 3-oxododecanoyl-acp + ACP  (cytosol)
   Genes: lmu:LBLM1_09385

14. 3-Oxo-Dodecanoyl-[Acyl-Carrier Protein] Reductase (rxn38489_c), EC 1.1.1.100, 2.3.1.85, 2.3.1.86
   D-3-Hydroxydodecanoyl-[acp] + NADP <-> 3-oxododecanoyl-acp + NADPH  (cytosol)
   Genes: mar:MAE_12100 or dwd:DSCW_59070 or lsl:LSL_0148 or lfe:LAF_0313 or lpar:FAM21731_00911

15. 3-Oxoacyl-[Acyl-Carrier-Protein] Synthase Homolog (rxn30096_c), EC 2.3.1.-, 2.3.1.179, 2.3.1.41
   hexadecanoyl-acp + H+ + Malonyl-acyl-carrierprotein- <-> 3-Oxostearoyl-[acp] + CO2 + ACP  (cytosol)
   Genes: lmu:LBLM1_09385

16. FabD (rxn30156_c), EC 2.3.1.39, 2.3.1.85, 2.3.1.86
   H+ + Malonyl-CoA + ACP <-> CoA + Malonyl-acyl-carrierprotein-  (cytosol)
   Genes: lor:AYI71_07675

17. Fatty-Acyl-Acp Hydrolase (N-C8:0) (rxn34727_c), EC 3.1.2.-, 3.1.2.14
   H2O + Octanoyl-ACP <-> octanoate + H+ + ACP  (cytosol)
   Genes: lor:AYI71_04390

18. Fatty-Acyl-Acp Hydrolase (N-C10:0) (rxn34719_c), EC 3.1.2.-, 3.1.2.14
   H2O + Decanoyl-ACP <-> Decanoate + H+ + ACP  (cytosol)
   Genes: lor:AYI71_04390

19. 3.1.2.21-RXN (rxn37968_c), EC 3.1.2.14
   H2O + Dodecanoyl-ACP <-> ddca + H+ + ACP  (cytosol)
   Genes: lor:AYI71_04390

20. Oleoyl-[acyl-carrier-protein] hydrolase (rxn06033_c), EC 2.3.1.85, 3.1.2.14
   H2O + hexadecanoyl-acp <-> Palmitate + ACP  (cytosol)

21. Fatty-Acid Synthase (rxn31323_c), EC 2.3.1.85, 2.3.1.86, 4.2.1.58
   (R)-3-Hydroxyoctanoyl-[acyl-carrier protein] <-> (2E)-Octenoyl-[acp] + H2O  (cytosol)
   Genes: lfe:LAF_0316 or lmu:LBLM1_09415

22. Enoyl-[Acyl-Carrier-Protein] Reductase (Nadph) (N-C8:0) (rxn34718_c), EC 1.3.1.10, 1.3.1.39, 2.3.1.85
   NADPH + H+ + (2E)-Octenoyl-[acp] <-> NADP + Octanoyl-ACP  (cytosol)
   Genes: lrt:LRI_0988

23. Trans Oct-2-Enoyl-[Acp] Reductase (rxn25746_c), EC 1.3.1.9, 2.3.1.86
   NAD + Octanoyl-ACP <-> NADH + H+ + (2E)-Octenoyl-[acp]  (cytosol)
   Genes: lrt:LRI_0988

24. Fatty-Acid Synthase (rxn31322_c), EC 2.3.1.85, 2.3.1.86, 4.2.1.58
   D-3-Hydroxyhexanoyl-[acp] <-> (2E)-Hexenoyl-[acp] + H2O  (cytosol)
   Genes: lfe:LAF_0316 or lmu:LBLM1_09415

25. Enoyl-[Acyl-Carrier-Protein] Reductase (Nadph) (N-C6:0) (rxn34717_c), EC 1.3.1.10, 1.3.1.39, 2.3.1.85
   NADPH + H+ + (2E)-Hexenoyl-[acp] <-> NADP + Hexanoyl-ACP  (cytosol)
   Genes: lrt:LRI_0988

26. Trans Hex-2-Enoyl-[Acp]-Reductase (rxn25745_c), EC 1.3.1.9, 2.3.1.86
   NAD + Hexanoyl-ACP <-> NADH + H+ + (2E)-Hexenoyl-[acp]  (cytosol)
   Genes: lrt:LRI_0988

27. Fatty-Acid Synthase (rxn31324_c), EC 2.3.1.85, 2.3.1.86, 4.2.1.58
   (R)-3-Hydroxydecanoyl-[acyl-carrier protein] <-> (2E)-Decenoyl-[acp] + H2O + H+  (cytosol)
   Genes: lfe:LAF_0316 or lmu:LBLM1_09415

28. 2enoyl-acp reductase (c10:0) (rxn31272_c), EC 1.3.1.9, 2.3.1.86
   NAD + Decanoyl-ACP <-> NADH + 2 H+ + (2E)-Decenoyl-[acp]  (cytosol)
   Genes: lrt:LRI_0988

29. Enoyl-[Acyl-Carrier-Protein] Reductase (Nadph) (N-C10:0) (rxn34709_c), EC 1.3.1.10, 2.3.1.85
   NADPH + 2 H+ + (2E)-Decenoyl-[acp] <-> NADP + Decanoyl-ACP  (cytosol)
   Genes: lrt:LRI_0988

30. Crotonoyl-[Acyl-Carrier-Protein] Hydratase (rxn31321_c), EC 4.2.1.58
   (R)-3-Hydroxybutanoyl-[acyl-carrier protein] <-> But-2-enoyl-[acyl-carrier protein] + H2O  (cytosol)
   Genes: lfe:LAF_0316 or lmu:LBLM1_09415

31. 2enoyl-acp reductase (c4:0) (rxn31253_c), EC 1.3.1.9, 2.3.1.86
   NAD + Butyryl-ACP <-> NADH + 2 H+ + But-2-enoyl-[acyl-carrier protein]  (cytosol)
   Genes: lrt:LRI_0988

32. Enoyl-[Acyl-Carrier-Protein] Reductase (Nadph) (N-C4:0) (rxn34716_c), EC 1.3.1.10
   NADPH + 2 H+ + But-2-enoyl-[acyl-carrier protein] <-> NADP + Butyryl-ACP  (cytosol)
   Genes: lrt:LRI_0988

33. Fatty-Acid Synthase (rxn31325_c), EC 2.3.1.85, 2.3.1.86, 4.2.1.58
   D-3-Hydroxydodecanoyl-[acp] <-> (2E)-Dodecenoyl-[acp] + H2O  (cytosol)
   Genes: lfe:LAF_0316 or lmu:LBLM1_09415

34. Trans Dodec-2-Enoyl-[Acp] Reductase (rxn25749_c), EC 1.3.1.9, 2.3.1.86
   NAD + Dodecanoyl-ACP <-> NADH + 2 H+ + (2E)-Dodecenoyl-[acp]  (cytosol)
   Genes: lrt:LRI_0988

35. Enoyl-[Acyl-Carrier-Protein] Reductase (Nadph) (N-C12:0) (rxn34710_c), EC 1.3.1.10, 1.3.1.39, 2.3.1.85
   NADPH + 2 H+ + (2E)-Dodecenoyl-[acp] <-> NADP + Dodecanoyl-ACP  (cytosol)
   Genes: lrt:LRI_0988

36. Fatty-Acid Synthase (rxn31326_c), EC 2.3.1.85, 2.3.1.86, 4.2.1.59
   HMA <-> (2E)-Tetradecenoyl-[acp] + H2O  (cytosol)
   Genes: lfe:LAF_0316 or lmu:LBLM1_09415

37. C-acyltransferase(decarboxylating, oxoacyl- and enoyl-reducing) (rxn31275_c), EC 1.3.1.9, 2.3.1.86
   NAD + Myristoyl-ACP <-> NADH + 2 H+ + (2E)-Tetradecenoyl-[acp]  (cytosol)
   Genes: lrt:LRI_0988

38. C-acyltransferase(decarboxylating, oxoacyl- and enoyl-reducing and (rxn30116_c), EC 1.3.1.10, 2.3.1.85
   NADP + Myristoyl-ACP <-> NADPH + 2 H+ + (2E)-Tetradecenoyl-[acp]  (cytosol)
   Genes: lrt:LRI_0988

39. Fatty-Acid Synthase (rxn31327_c), EC 2.3.1.85, 2.3.1.86, 4.2.1.61
   2 H+ + R-3-hydroxypalmitoyl-acyl-carrierprotein- <-> (2E)-Hexadecenoyl-[acp] + H2O  (cytosol)
   Genes: lfe:LAF_0316 or lmu:LBLM1_09415

40. Hexadecanoyl-[Acyl-Carrier Protein:Malonyl-Coa (rxn31887_c), EC 1.3.1.10, 2.3.1.85
   NADPH + H+ + (2E)-Hexadecenoyl-[acp] <-> NADP + hexadecanoyl-acp  (cytosol)
   Genes: lrt:LRI_0988

41. 2enoyl-acp reductase (c16:0) (rxn31277_c), EC 1.3.1.9, 2.3.1.86
   NAD + hexadecanoyl-acp <-> NADH + H+ + (2E)-Hexadecenoyl-[acp]  (cytosol)
   Genes: lrt:LRI_0988

42. ACCOACr (rxn38011_c), EC 6.4.1.2
   ATP + Acetyl-CoA + H2CO3 -> Malonyl-CoA + ADP + Phosphate + H+  (cytosol)
   Genes: lmu:LBLM1_04825 or lmu:LBLM1_09360 or lor:AYI71_07645 or lmu:LBLM1_04820 or lff:LBFF_0337 or lmu:LBLM1_09380

Genes: mar:MAE_12100, dwd:DSCW_59070, lsl:LSL_0148, lfe:LAF_0313, lpar:FAM21731_00911, lfe:LAF_0316, lmu:LBLM1_09415, lmu:LBLM1_04825, lmu:LBLM1_09360, lor:AYI71_07645, lmu:LBLM1_04820, lff:LBFF_0337, lmu:LBLM1_09380, lmu:LBLM1_09385, lrt:LRI_0988, lor:AYI71_07675, lor:AYI71_04390